AGORA2 Salmonella enterica subsp enterica serovar Enteritidis str CDC 2010K 1884: NAD metabolism
Organism: Salmonella enterica subsp enterica serovar Enteritidis str CDC 2010K 1884
18 reactions and 17 genes.

1. L-aspartate oxidase, EC 1.4.3.16
   L-aspartate + H2O + O2 -> Hydrogen peroxide + Ammonium + Oxaloacetate  (cytosol)
   Genes: SEEE1884_RS41290

2. L-aspartate oxidase, EC 1.4.3.16
   L-aspartate + Fumarate -> H+ + Iminoaspartate + Succinate  (cytosol)

3. quinolinate synthase, EC 4.1.99.-
   Dihydroxyacetone phosphate + Iminoaspartate -> 2 H2O + phosphate + quinolinate(2-)  (cytosol)
   Genes: 882873.3.231.peg

4. Nicotinate-Nucleotide Diphosphorylase (Carboxylating), EC 2.4.2.19
   2 H+ + 5-Phospho-alpha-D-ribose 1-diphosphate + quinolinate(2-) -> CO2 + Nicotinate D-ribonucleotide + Diphosphate  (cytosol)
   Genes: 882873.3.505.peg

5. Nicotinate-Nucleotide Adenylyltransferase, EC 2.7.7.1, 2.7.7.18
   ATP + H+ + Nicotinate D-ribonucleotide -> Deamino-NAD+ + Diphosphate  (cytosol)
   Genes: 882873.3.1007.peg

6. NAD synthase (nh3), EC 6.3.1.5, 6.3.5.1
   ATP + Deamino-NAD+ + Ammonium -> AMP + H+ + NAD+ + Diphosphate  (cytosol)
   Genes: 882873.3.2113.peg

7. Nicotinate-nucleotide dimethylbenzimidazole phosphoribosyltransferase, EC 2.4.2.21
   5,6-Dimethylbenzimidazole + Nicotinate D-ribonucleotide -> N1-(5-Phospho-alpha-D-ribosyl)-5,6-dimethylbenzimidazole + H+ + Nicotinate  (cytosol)
   Genes: SEEE1884_RS32985

8. NAPRTase, EC 2.4.2.11
   H+ + Nicotinate + 5-Phospho-alpha-D-ribose 1-diphosphate -> Nicotinate D-ribonucleotide + Diphosphate  (cytosol)
   Genes: SEEE1884_RS38185

9. Nicotinate D-Ribonucleotide Phosphohydrolase, EC 3.1.3.-, 3.1.3.5
   H2O + Nicotinate D-ribonucleotide -> Nicotinate D-ribonucleoside + phosphate  (cytosol)
   Genes: SEEE1884_RS31445 or SEEE1884_RS40850

10. nucleotide phosphatase, EC 2.4.2.1
   H+ + Nicotinate + alpha-D-Ribose 1-phosphate <-> Nicotinate D-ribonucleoside + phosphate  (cytosol)
   Genes: SEEE1884_RS41140

11. L-aspartate oxidase, EC 1.4.3.16
   L-aspartate + O2 -> Hydrogen peroxide + H+ + Iminoaspartate  (cytosol)
   Genes: 882873.3.3659.peg

12. NAD Kinase, EC 2.7.1.23
   ATP + NAD+ -> ADP + H+ + NADP+  (cytosol)
   Genes: SEEE1884_RS25165

13. NAD kinase (dTTP), EC 2.7.1.23
   dTTP + NAD+ -> dTDP + H+ + NADP+  (cytosol)
   Genes: SEEE1884_RS25165

14. nicotinamide-nucleotide adenylyltransferase, EC 2.7.7.1, 2.7.7.18
   ATP + H+ + NMN -> NAD+ + Diphosphate  (cytosol)
   Genes: SEEE1884_RS41110

15. NMN phosphatase, EC 3.1.3.2
   ADP + H+ + NMN -> ATP + N-Ribosylnicotinamide  (cytosol)
   Genes: SEEE1884_RS41110

16. Purine-Nucleoside Phosphorylase, EC 2.4.2.-, 2.4.2.1
   phosphate + N-Ribosylnicotinamide <-> H+ + Nicotinamide + alpha-D-Ribose 1-phosphate  (cytosol)
   Genes: SEEE1884_RS41140

17. nicotinamidase, EC 3.5.1.19
   H2O + Nicotinamide -> Nicotinate + Ammonium  (cytosol)
   Genes: SEEE1884_RS34055

18. NAD(P) transhydrogenase (B-specific), EC 1.6.1.1
   NAD+ + NADPH <-> NADH + NADP+  (cytosol)
   Genes: SEEE1884_RS31330 or SEEE1884_RS34950 or SEEE1884_RS34955

Genes: SEEE1884_RS41290, 882873.3.3659.peg, SEEE1884_RS25165, 882873.3.2113.peg, SEEE1884_RS38185, SEEE1884_RS41110, SEEE1884_RS34055, 882873.3.1007.peg, SEEE1884_RS32985, 882873.3.505.peg, SEEE1884_RS41140, SEEE1884_RS31445, SEEE1884_RS40850, 882873.3.231.peg, SEEE1884_RS31330, SEEE1884_RS34950, SEEE1884_RS34955